IAI1 (AuReMe/MeneVal): Reactions with no subsystem (part 4 of 5)
Organism: an organism or community that the file does not name
853 reactions and 868 genes.

517. Penicillin G acylase precursor
   H2O + penicillin G => 6-aminopenicillanate + phenylacetate  (cytosol)
   Genes: (ECIAI1_4561) or (ECIAI1_4566)

518. lipoate-protein ligase A
   a [lipoyl-carrier protein]-L-lysine + (R)-lipoate + ATP => AMP + diphosphate + H+ + a [lipoyl-carrier protein]-N6-[(R)-lipoyl]-L-lysine  (cytosol)
   Genes: ECIAI1_4609

519. lytic murein endotransglycosylase E
   a mature peptidoglycan (meso-diaminopimelate containing) => a mature peptidoglycan strand (non-reducing terminus) + a mature peptidoglycan with (L-alanyl-γ-D-glutamyl-meso-2,6-diaminopimeloyl-D-alanine) tetrapeptide  (cytosol)
   Genes: (ECIAI1_1211) or (ECIAI1_3096) or (ECIAI1_2966) or (ECIAI1_2613) or (ECIAI1_2793) or (ECIAI1_0219)

520. membrane-bound lytic murein transglycosylase C
   a nascent peptidoglycan (meso-DAP containing) => a nascent peptidoglycan (meso-DAP containing) with GlcNAc terminus + a mature peptidoglycan with (L-alanyl-γ-D-glutamyl-meso-2,6-diaminopimeloyl-D-alanine) tetrapeptide  (cytosol)
   Genes: (ECIAI1_1211) or (ECIAI1_3096) or (ECIAI1_2966) or (ECIAI1_2613) or (ECIAI1_2793) or (ECIAI1_0219)

521. RXN-17495
   D-myo-inositol (1,2,3,4,5)-pentakisphosphate + H2O => D-myo-inositol (2,3,4,5) tetrakisphosphate + phosphate  (cytosol)
   Genes: ECIAI1_1021

522. RXN-17489
   D-myo-inositol (2,3,4,5) tetrakisphosphate + H2O => D-myo-inositol (2,4,5) trisphosphate + phosphate  (cytosol)
   Genes: ECIAI1_1021

523. RXN-17490
   D-myo-inositol (2,4,5) trisphosphate + H2O => D-myo-inositol (2,5) bisphosphate + phosphate  (cytosol)
   Genes: ECIAI1_1021

524. RXN-17493
   D-myo-inositol (2,5) bisphosphate + H2O => phosphate + 1D-myo-inositol 2-monophosphate  (cytosol)
   Genes: ECIAI1_1021

525. carboxylesterase of pimeloyl-CoA synthesis
   ethyl acetate + H2O => ethanol + acetate + H+  (cytosol)
   Genes: ECIAI1_3555

526. putative synthetase/amidase
   2-hydroxyisobutyramide + H2O => ammonium + 2-hydroxy-2-methylpropanoate  (cytosol)
   Genes: (ECIAI1_4419) or (ECIAI1_0259) or (ECIAI1_3185) or (ECIAI1_2925) or (ECIAI1_0609) or (ECIAI1_3137) or (ECIAI1_0966)

527. RXN-17752
   3-oxo-5,6-didehydrosuberyl-CoA semialdehyde => 2-hydroxycyclohepta-1,4,6-triene-1-carboxyl-CoA + H2O  (cytosol)

528. putative hexapeptide repeat acetyltransferase
   2-hydroxycyclohepta-1,4,6-triene-1-carboxyl-CoA + H2O => 2-hydroxycyclohepta-1,4,6-triene-1-carboxylate + CoA + H+  (cytosol)
   Genes: ECIAI1_1400

529. alpha-galactosidase, NAD(P)-binding
   melibionate + H2O => D-gluconate + α-D-galactopyranose  (cytosol)
   Genes: ECIAI1_4349

530. alpha-galactosidase, NAD(P)-binding
   p-nitrophenyl-α-D-galactopyranoside + H2O => Galactose + 4-nitrophenol + H+  (cytosol)
   Genes: (ECIAI1_4349) or (ECIAI1_1501)

531. leucyl/phenylalanyl-tRNA-protein transferase
   an L-phenylalanyl-[tRNAPhe] + an N-terminal arginyl-[protein] => L-phenylalanyl-L-arginyl-[protein] + H+ + a tRNAPhe  (cytosol)
   Genes: ECIAI1_0925

532. leucyl/phenylalanyl-tRNA-protein transferase
   an L-phenylalanyl-[tRNAPhe] + an N-terminal L-lysyl-[protein] => H+ + L-phenylalanyl-L-lysyl-[protein] + a tRNAPhe  (cytosol)
   Genes: ECIAI1_0925

533. imidazole glycerol phosphate synthase
   phosphoribulosylformimino-AICAR-phosphate + ammonium => D-erythro-1-(imidazol-4-yl)-glycerol 3-phosphate + 5-amino-1-(5-phospho-D-ribosyl)imidazole-4-carboxamide + H2O + H+  (cytosol)
   Genes: (ECIAI1_2095) or (ECIAI1_2093)

534. RXN-17944
   2 2,6-dimethoxyphenol + dioxygen => 3,3',5,5'-tetramethoxydiphenoquinone + 2 H2O  (cytosol)
   Genes: ECIAI1_0121

535. RXN-18031
   carbonic acid <=> hydrogencarbonate + H+  (cytosol)

536. putative carbamate kinase
   ammonium + ATP + hydrogencarbonate <=> carbamoyl phosphate + ADP + H2O + H+  (cytosol)
   Genes: (ECIAI1_0523) or (ECIAI1_2994) or (ECIAI1_0320)

537. RXN-14552
   carbamoyl phosphate + ATP + H2O => diphosphate + (O-carbamoyl)adenylate + phosphate  (cytosol)
   Genes: ECIAI1_2804

538. RXN-15915
   (O-carbamoyl)adenylate + a HypE hydrogenase maturation protein => a HypE hydrogenase maturation protein-S-carboxamide + AMP + H+  (cytosol)
   Genes: ECIAI1_2804

539. RXN-17943
   a HypE hydrogenase maturation protein-S-carboxamide + ATP => a HypE hydrogenase maturation protein-S-cyanate + ADP + phosphate + H+  (cytosol)
   Genes: ECIAI1_2825

540. RXN-17753
   carbamoyl phosphate => cyanate + phosphate + H+  (cytosol)

541. cyanate aminohydrolase
   hydrogencarbonate + 3 H+ + cyanate => ammonium + 2 CO2  (cytosol)
   Genes: ECIAI1_0342

542. HypF carbamoyltransferase
   carbamoyl phosphate + a [HypE hydrogenase maturation protein] C-terminal L-cysteine + ATP + H2O => diphosphate + AMP + phosphate + H+ + a [HypE hydrogenase maturation protein] C-terminal S-carboxamidyl-L-cysteine  (cytosol)
   Genes: ECIAI1_2804

543. RXN-18032
   hydrogencarbonate <=> carbonate + H+  (cytosol)

544. putative carbamate kinase
   carbamate + H2O + H+ <=> hydrogencarbonate + ammonium  (cytosol)
   Genes: (ECIAI1_0523) or (ECIAI1_2994) or (ECIAI1_0320)

545. gamma-glutamyltranspeptidase
   γ-glutamyl-p-nitroanilide + glycyl-glycine => 4-nitroaniline + γ-L-glutamyl-glycylglycine  (cytosol)
   Genes: ECIAI1_3591

546. 4-alpha-glucanotransferase (amylomaltase)
   a long-linear α-D-glucan + α-D-glucopyranose <=> 2 a short 1,4-α-D-glucan  (cytosol)
   Genes: ECIAI1_3560

547. dihydrofolate reductase
   a folate + NADPH + H+ => a 7,8-dihydrofolate + NADP+  (cytosol)
   Genes: (ECIAI1_0050) or (ECIAI1_1656)

548. RXN-18364
   (2Z,4Z)-2-chloro-3-hydroxyhexa-2,4-dienedioate <=> 5-chloromaleylacetate  (cytosol)

549. RXN-18392
   2-dehydro-3-deoxy-D-octonate <=> 3-deoxy-α-D-manno-2-octulosonate  (cytosol)

550. formamidopyrimidine/5-formyluracil/ 5-hydroxymethyluracil DNA glycosylase
   a 7,8-dihydro-8-oxoguanine in DNA + H2O => 7,8-dihydro-8-oxoguanine + a 5'-phospho-[DNA] + a [DNA]-nucleotide-3'-phosphate + 4-oxo-2-pentenal + 2 H+  (cytosol)
   Genes: ECIAI1_3805

551. bifunctional riboflavin kinase and FAD synthetase
   roseoflavin + ATP => roseoflavin 5'-phosphate + ADP + H+  (cytosol)
   Genes: ECIAI1_0026

552. bifunctional riboflavin kinase and FAD synthetase
   ATP + H+ + roseoflavin 5'-phosphate => roseoflavin adenine dinucleotide + diphosphate  (cytosol)
   Genes: ECIAI1_0026

553. aminopeptidase B
   a peptide with an N-terminal L-lysine + H2O => L-lysine + a peptide  (cytosol)
   Genes: ECIAI1_2575

554. tRNA(Ile)-lysidine synthetase
   a cytidine34 in tRNAIle2 + L-lysine + ATP => a lysidine34 in tRNAIle2 + AMP + diphosphate + 2 H+  (cytosol)
   Genes: ECIAI1_0188

555. RXN-18933
   benzo[a]pyrene-4,5-oxide + H2O => (4R,5R)-benzo[a]pyrene-trans-4,5-dihydrodiol  (cytosol)
   Genes: ECIAI1_4085

556. RXN-18934
   styrene oxide + H2O => (1S)-1-phenylethane-1,2-diol  (cytosol)
   Genes: ECIAI1_4085

557. RXN-18936
   AZD1979 + H2O => M1  (cytosol)
   Genes: ECIAI1_4085

558. RXN-19004
   a Chi-site containing double stranded DNA with a blunt end + ATP + H2O + a RecA DNA recombination and repair protein => a double stranded DNA with a RecA protein loaded 3' overhang + ADP + phosphate + H+  (cytosol)
   Genes: (ECIAI1_2928) or (ECIAI1_2927) or (ECIAI1_2930)

559. thiol peroxidase, thioredoxin-dependent
   2 hispidin + hydrogen peroxide => 3,14'-bihispidinyl + 2 H2O  (cytosol)
   Genes: (ECIAI1_4151) or (ECIAI1_2531)

560. RXN-19312
   a 1-acyl-2-lyso-phosphatidylethanolamine + H2O => a carboxylate + sn-glycero-3-phosphoethanolamine + H+  (cytosol)
   Genes: ECIAI1_4020

561. RXN-19328
   {[4-({1-[5-(4-methoxyphenyl)-1,3,4-oxadiazole-2-carbonyl]azetidin-3-yl}oxy)phenyl]methyl}(methyl)[(3-methyloxetan-3-yl)methyl]amine + H2O => 2-[({[4-({1-[5-(4-methoxyphenyl)-1,3,4-oxadiazole-2-yl}oxy)phenyl]methyl}(methyl)amino)methyl]-2-methylpropane-1,3-diol  (cytosol)
   Genes: ECIAI1_4085

562. dihydrofolate reductase
   H+ + 7,8-dihydrofolate monoglutamate + NADPH => 5,6,7,8-tetrahydrofolate + NADP+  (cytosol)
   Genes: (ECIAI1_0050) or (ECIAI1_1656)

563. putative cobalamin adenosyltransferase in ethanolamine utilization
   2 ATP + 2 H2O + 2 cob(II)alamin + a [reduced flavoprotein] => 2 adenosylcobalamin + 2 phosphate + an [oxidized flavoprotein] + 2 H+ + 2 diphosphate  (cytosol)
   Genes: ECIAI1_2507

564. RXN-19352
   1-(4-methoxyphenyl)-N-methyl-N-[(3-methyloxetan-3-yl)methyl]methanamine + H2O => 2-{[(4-methoxybenzyl)(methyl)amino]methyl}-2-methylpropane-1,3-diol  (cytosol)
   Genes: ECIAI1_4085

565. D-cysteine desulfhydrase, PLP-dependent
   D-cysteine => hydrogen sulfide + 2-aminoprop-2-enoate  (cytosol)
   Genes: ECIAI1_2004

566. acetyl esterase
   cis-vaccenyl acetate + H2O => cis-vaccenyl alcohol + acetate + H+  (cytosol)
   Genes: (ECIAI1_0479) or (ECIAI1_3555)

567. RXN-19445
   2,3-dihydroxybenzoate + a holo-[EntB aryl-carrier protein] + ATP => a 2,3-dihydroxybenzoyl-[EntB aryl-carrier protein] + AMP + diphosphate  (cytosol)
   Genes: (ECIAI1_0579) or (ECIAI1_0570) or (ECIAI1_0578)

568. 2,3-dihydroxybenzoate-AMP ligase component of enterobactin synthase multienzyme complex
   2,3-dihydroxybenzoate + an aryl-carrier protein + ATP => a 2,3-dihydroxybenzoyl-[aryl-carrier protein] + AMP + diphosphate  (cytosol)
   Genes: ECIAI1_0578

569. 2,3-dihydroxybenzoate-AMP ligase component of enterobactin synthase multienzyme complex
   2,3-dihydroxybenzoate + a holo-[DhbB aryl-carrier protein] + ATP => a 2,3-dihydroxybenzoyl-[DhbB aryl-carrier protein] + AMP + diphosphate  (cytosol)
   Genes: ECIAI1_0578

570. holo-[acyl-carrier-protein] synthase 1
   an apo [peptidyl-carrier protein] + CoA => adenosine 3',5'-bisphosphate + a holo [peptidyl-carrier protein] + H+  (cytosol)
   Genes: (ECIAI1_3622) or (ECIAI1_2674)

571. trimethylamine N-oxide reductase system III, catalytic subunit
   trimethylamine N-oxide + 2 a reduced TorC protein + 3 H+ => trimethylamine + 2 an oxidized TorC protein + H2O  (cytosol)
   Genes: (ECIAI1_1959) or (ECIAI1_1960) or (ECIAI1_1040) or (ECIAI1_1039)

572. trimethylamine N-oxide reductase system III, catalytic subunit
   trimethylamine N-oxide + 2 a reduced TorY protein + 3 H+ => trimethylamine + 2 an oxidized TorY protein + H2O  (cytosol)
   Genes: (ECIAI1_1959) or (ECIAI1_1960) or (ECIAI1_1040) or (ECIAI1_1039)

573. D-tyr-tRNA(Tyr) deacylase
   H2O + a glycyl-[tRNAAla] => glycine + a tRNAAla + H+  (cytosol)
   Genes: ECIAI1_4087

574. D-tyr-tRNA(Tyr) deacylase
   a D-tyrosyl-[tRNATyr] + H2O => D-tyrosine + a tRNATyr + H+  (cytosol)
   Genes: ECIAI1_4087

575. D-tyr-tRNA(Tyr) deacylase
   a D-aspartyl-[tRNAasp] + H2O => D-aspartate + tRNAasp + H+  (cytosol)
   Genes: ECIAI1_4087

576. D-tyr-tRNA(Tyr) deacylase
   a D-tryptophanyl-[tRNATrp] + H2O => D-tryptophan + a tRNATrp + H+  (cytosol)
   Genes: ECIAI1_4087

577. cryptic beta-D-galactosidase, alpha subunit
   p-nitrophenyl-β-D-galactoside + H2O => 4-nitrophenol + Galactose + H+  (cytosol)
   Genes: (ECIAI1_3223) or (ECIAI1_0345) or (ECIAI1_3224)

578. pectin methylesterase
   a pectin + H2O => H+ + a pectate + methanol  (cytosol)
   Genes: ECIAI1_0742

579. hydroperoxidase HPII(III) (catalase)
   hydrogen peroxide + methanol => formaldehyde + 2 H2O  (cytosol)
   Genes: (ECIAI1_4151) or (ECIAI1_1792)

580. manno(fructo)kinase
   ATP + D-sedoheptulose => ADP + D-sedoheptulose 1-phosphate + H+  (cytosol)
   Genes: (ECIAI1_2427) or (ECIAI1_0394)

581. RXN-19932
   H2O + an [RNA] containing cytidine => an [RNA]-3'-cytidine-3'-phosphate + H+ + a 5'-hydroxy-ribonucleotide-3'-[RNA]  (cytosol)
   Genes: ECIAI1_0595

582. RXN-19933
   H2O + an [RNA] containing uridine => an [RNA]-3'-uridine-3'-phosphate + H+ + a 5'-hydroxy-ribonucleotide-3'-[RNA]  (cytosol)
   Genes: ECIAI1_0595

583. RXN-19934
   an [RNA] containing cytidine => an [RNA]-3'-cytidine-2',3'-cyclophosphate + a 5'-hydroxy-ribonucleotide-3'-[RNA]  (cytosol)
   Genes: ECIAI1_0595

584. RXN-19935
   an [RNA]-3'-cytidine-2',3'-cyclophosphate + H2O => H+ + an [RNA]-3'-cytidine-3'-phosphate  (cytosol)
   Genes: ECIAI1_0595

585. RXN-19936
   an [RNA] containing uridine => an [RNA]-3'-uridine-2',3'-cyclophosphate + a 5'-hydroxy-ribonucleotide-3'-[RNA]  (cytosol)
   Genes: ECIAI1_0595

586. RXN-19937
   an [RNA]-3'-uridine-2',3'-cyclophosphate + H2O => an [RNA]-3'-uridine-3'-phosphate + H+  (cytosol)
   Genes: ECIAI1_0595

587. oxidoreductase that catalyzes reoxidation of DsbA protein disulfide isomerase I
   a [disulfide-bond carrier protein] with reduced L-cysteine residues [extracellular] + an [oxidized DsbB protein] [cytosol] => a [disulfide-bond carrier protein] carrying a disulfide bond [extracellular] + a [reduced DsbB protein] [cytosol]
   Genes: ECIAI1_1202

588. putative sulfatase
   4-nitrocatecholsulfate + H2O => H+ + 4-nitrocatechol + sulfate  (cytosol)
   Genes: (ECIAI1_2270) or (ECIAI1_1508) or (ECIAI1_2346) or (ECIAI1_4344) or (ECIAI1_3705) or (ECIAI1_4163) or (ECIAI1_3322) or (ECIAI1_3856)

589. RXN-20459
   S-adenosyl-L-methionine <=> (R)-S-adenosyl-L-methionine  (cytosol)

590. RXN-20483
   L-quinate + NAD+ => NADH + H+ + 3-dehydroquinate  (cytosol)
   Genes: ECIAI1_1745

591. glycerophosphodiester phosphodiesterase, cytosolic
   an sn-glycero-3-phospho-N-(acyl)ethanolamine + H2O => an N-acylethanolamine + sn-glycerol 3-phosphate + H+  (cytosol)
   Genes: (ECIAI1_2317) or (ECIAI1_3593)

592. outer membrane phospholipase A
   an N-acylphosphatidylethanolamine + H2O => an N-acyl-2-acyl-1-lysophosphatidylethanolamine + H+ + a fatty acid  (cytosol)
   Genes: ECIAI1_4014

593. 3-dehydroquinate synthase
   3-deoxy-D-arabino-heptulosonate 7-phosphate => 3-deoxy-D-arabino-heptulopyranuronate 7-phosphate  (cytosol)
   Genes: ECIAI1_3527

594. 3-dehydroquinate synthase
   3-deoxy-D-arabino-heptulopyranuronate 7-phosphate => phosphate + 3-dehydroquinate  (cytosol)
   Genes: ECIAI1_3527

595. RXN-20691
   a reduced + NAD+ => an oxidized + NADH + H+  (cytosol)
   Genes: (ECIAI1_0591) or (ECIAI1_0590)

596. RXN-20762
   a 5-carboxymethylaminomethyl-2-thiouridine34 in tRNA + geranyl diphosphate + selenophosphate + H2O => a 5-carboxymethylaminomethyl-2-selenouridine34 in tRNA + (2E)-3,7-dimethylocta-2,6-diene-1-thiol + diphosphate + phosphate  (cytosol)
   Genes: ECIAI1_0506

597. RXN-20868
   ATP [cytosol] + an oligomycin [cytosol] + H2O [cytosol] => ADP [cytosol] + phosphate [cytosol] + an oligomycin [extracellular]
   Genes: (ECIAI1_0453) or (ECIAI1_0452)

598. RXN-20894
   ampicillin + H2O => (4S)-2-[(S)-[(2R)-2-amino-2-phenylacetamido](carboxylato)methyl]-5,5-dimethyl-1,3-thiazolidine-4-carboxylate + H+  (cytosol)
   Genes: (ECIAI1_4387) or (ECIAI1_2487) or (ECIAI1_0371)

599. putative amino acid racemase
   L-leucine <=> D-leucine  (cytosol)
   Genes: (ECIAI1_3084) or (ECIAI1_3519)

600. palmitoyl transferase for Lipid A
   a 1-palmitoyl-2-acyl-phosphatidylserine + lipid A-core oligosaccharide (E. coli K-12 core type) => a hepta-acylated core oligosaccharide lipid A (E. coli K-12 type) + a 2-acyl-1-lyso-phosphatidylserine  (cytosol)
   Genes: ECIAI1_0606

601. palmitoyl transferase for Lipid A
   a 1-palmitoyl-2-acyl-phosphatidylethanolamine + lipid A-core oligosaccharide (E. coli K-12 core type) => a hepta-acylated core oligosaccharide lipid A (E. coli K-12 type) + a 2-acyl-1-lyso-phosphatidylethanolamine  (cytosol)
   Genes: ECIAI1_0606

602. acyl-[acyl-carrier protein]:O-(2-acyl-sn-glycero-3-phospho)-ethanolamine O-acyltransferase
   an acyl-[acyl-carrier protein] + a 2-acyl-1-lyso-phosphatidylethanolamine <=> a soluble [acyl-carrier protein] + an L-1-phosphatidylethanolamine  (cytosol)
   Genes: ECIAI1_2945

603. acyl-[acyl-carrier-protein] synthetase  (n-C12:0)
   laurate + a soluble [acyl-carrier protein] + ATP => a dodecanoyl-[acp] + AMP + diphosphate  (cytosol)
   Genes: ECIAI1_2945

604. acyl-[acyl-carrier-protein] synthetase (n-C14:0)
   tetradecanoate + a soluble [acyl-carrier protein] + ATP => AMP + diphosphate + a myristoyl-[acp]  (cytosol)
   Genes: ECIAI1_2945

605. RXN-16463
   5-hexenoate + a soluble [acyl-carrier protein] + ATP => diphosphate + a 5-hexenoyl-[acp] + AMP  (cytosol)
   Genes: ECIAI1_2945

606. acyl-[acyl-carrier-protein] synthetase  (n-C8:0)
   octanoate + a soluble [acyl-carrier protein] + ATP => an octanoyl-[acp] + AMP + diphosphate  (cytosol)
   Genes: ECIAI1_2945

607. RXN-14363
   an L-1-phosphatidylethanolamine + lipid A-core oligosaccharide (E. coli K-12 core type with D-GlcNAc) + H+ => a 1,2-diacyl-sn-glycerol + lipid A-core-phosphoethanolamine (hep I)  (cytosol)
   Genes: ECIAI1_3705

608. phosphoglycerol transferase I
   an osmoregulated periplasmic glucan + an L-1-phosphatidyl-sn-glycerol <=> a 1,2-diacyl-sn-glycerol + H+ + an osmoregulated periplasmic glucan with phosphoglycerol substituent  (cytosol)
   Genes: ECIAI1_4581

609. PGLYCEROLTRANSII-RXN
   an osmoregulated periplasmic glucan with phosphoglycerol substituent + an osmoregulated periplasmic glucan <=> an osmoregulated periplasmic glucan + an osmoregulated periplasmic glucan with phosphoglycerol substituent  (cytosol)
   Genes: ECIAI1_4581

610. putative endoglucanase involved in cellulose biosynthesis
   2 an L-1-phosphatidylethanolamine + cellulose <=> 2 a 1,2-diacyl-sn-glycerol + phosphoethanolamine cellulose  (cytosol)
   Genes: ECIAI1_3689

611. RXN-14379
   an L-1-phosphatidylethanolamine + lipid A-core oligosaccharide (E. coli K-12 core type with D-GlcNAc) + H+ => a 1,2-diacyl-sn-glycerol + lipid A-core-pyrophosphoethanolamine  (cytosol)
   Genes: ECIAI1_3705

612. apolipoprotein N-acyltransferase
   an (S-diacyl-sn-glyceryl)-L-cysteinyl-[apolipoprotein] + an L-1-phosphatidylethanolamine => an N-acyl-(S-diacyl-sn-glyceryl)-L-cysteinyl-[lipoprotein] + a 2-acyl-1-lyso-phosphatidylethanolamine + H+  (cytosol)
   Genes: ECIAI1_0641

613. RXN-19311
   a 2-acyl-1-lyso-phosphatidylethanolamine + H2O => a carboxylate + sn-glycero-3-phosphoethanolamine + H+  (cytosol)
   Genes: ECIAI1_4020

614. outer membrane phospholipase A
   an L-1-phosphatidylethanolamine + H2O => a 2-acyl-1-lyso-phosphatidylethanolamine + a fatty acid + H+  (cytosol)
   Genes: ECIAI1_4014

615. palmitoyl transferase for Lipid A
   a 1-palmitoyl-2-acyl-phosphatidylglycerol + lipid A-core oligosaccharide (E. coli K-12 core type) => a hepta-acylated core oligosaccharide lipid A (E. coli K-12 type) + a 2-acyl-1-lyso-phosphatidylglycerol  (cytosol)
   Genes: ECIAI1_0606

616. palmitoyl transferase for Lipid A
   a 1-palmitoyl-2-acyl-sn-glycerol 3-phosphate + lipid A-core oligosaccharide (E. coli K-12 core type) => a hepta-acylated core oligosaccharide lipid A (E. coli K-12 type) + a 2-acyl-sn-glycerol 3-phosphate  (cytosol)
   Genes: ECIAI1_0606

617. palmitoyl transferase for Lipid A
   a 1-palmitoyl-2-acyl-sn-glycero-3-phosphocholine + α-D-Kdo-(2→4)-α-D-Kdo-(2→6)-lipid A (E. coli) => a 2-acyl-sn-glycero-3-phosphocholine + hepta-acylated Kdo2 lipid A (E. coli)  (cytosol)
   Genes: ECIAI1_0606

618. 2-lysophosphatidylcholine acylhydrolase
   a 2-acyl-sn-glycero-3-phosphocholine + H2O => a carboxylate + sn-glycero-3-phosphocholine + H+  (cytosol)
   Genes: ECIAI1_4020

619. palmitoyl transferase for Lipid A
   1,2-dipalmitoyl-phosphatidylserine + lipid IVA (E. coli) => lipid IVB + 2-palmitoyl-sn-glycero-3-phosphoserine  (cytosol)
   Genes: ECIAI1_0606

620. 2,4-dienoyl-CoA reductase, NADH and FMN-linked
   a (2E,4E)-2,4-dienoyl-CoA + NADPH + H+ => a (2E)-2-enoyl-CoA + NADP+  (cytosol)
   Genes: ECIAI1_3228

621. 2,4-dienoyl-CoA reductase, NADH and FMN-linked
   a (2E,4Z)-2,4-dienoyl-CoA + NADPH + H+ => a (2E)-2-enoyl-CoA + NADP+  (cytosol)
   Genes: ECIAI1_3228

622. RXN-21069
   a lyso-phospholipid + H2O => a carboxylate + H+ + a glycerophosphodiester  (cytosol)
   Genes: ECIAI1_4020

623. RXN-21230
   a 6,7-dihydropteridine => a 7,8-dihydropteridine  (cytosol)

624. DNA-(apurinic or apyrimidinic site) lyase (Fpg type)
   H2O + a pyrimidine base lesion in DNA => a 5'-phospho-[DNA] + 4-oxo-2-pentenal + a [DNA]-nucleotide-3'-phosphate + a modified nucleobase  (cytosol)
   Genes: ECIAI1_0688

625. anaerobic ribonucleoside-triphosphate reductase
   ATP + a reduced thioredoxin => dATP + an oxidized thioredoxin + H2O  (cytosol)
   Genes: ECIAI1_4470

626. anaerobic ribonucleoside-triphosphate reductase
   GTP + a reduced thioredoxin => dGTP + an oxidized thioredoxin + H2O  (cytosol)
   Genes: ECIAI1_4470

627. formamidopyrimidine/5-formyluracil/ 5-hydroxymethyluracil DNA glycosylase
   H2O + a purine base lesion in DNA => a [DNA]-nucleotide-3'-phosphate + a 5'-phospho-[DNA] + 4-oxo-2-pentenal + a modified nucleobase  (cytosol)
   Genes: ECIAI1_3805

628. endonuclease V
   H2O + a deoxyinosine in DNA => a deoxyinosine-[DNA]-3'-hydroxyl + a 5'-phospho-[DNA] + H+  (cytosol)
   Genes: ECIAI1_4213

629. beta N-acetyl-glucosaminidase
   N-acetyl-β-D-glucosaminyl-(1 → 4)-N-acetyl-β-D-muramate + H2O => N-acetyl-β-D-glucosamine + N-acetyl-D-muramate  (cytosol)
   Genes: ECIAI1_1144

630. hydroxymethylbilane synthase
   a holo-[hydroxymethylbilane synthase] + porphobilinogen => ammonium + a holo [hydroxymethylbilane synthase] ES intermediate  (cytosol)
   Genes: ECIAI1_3991

631. hydroxymethylbilane synthase
   a holo [hydroxymethylbilane synthase] ES intermediate + porphobilinogen => a [hydroxymethylbilane synthase] ES2 intermediate + ammonium  (cytosol)
   Genes: ECIAI1_3991

632. RXN-22172
   UDP-α-D-galactose + galactosyl-(1→6)-glucosyl-(1→3)-(heptosyl)3-Kdo2-lipid A-bisphosphate => galactosyl-(1→3)-[galactosyl-(1→6)]-glucosyl-(1→3)-(heptosyl)3-Kdo2-lipid A-bisphosphate + UDP + H+  (cytosol)
   Genes: ECIAI1_3799

633. RXN-22285
   hydrogen selenide <=> selenide + 2 H+  (cytosol)

634. RXN-22287
   hydrosulfide <=> S2- + H+  (cytosol)

635. RXN-22383
   ATP [cytosol] + a penicillin [cytosol] + H2O [cytosol] => ADP [cytosol] + a penicillin [extracellular] + phosphate [cytosol] + H+ [cytosol]
   Genes: (ECIAI1_0453) or (ECIAI1_0452)

636. RXN-22384
   ATP [cytosol] + a macrolide antibiotic [cytosol] + H2O [cytosol] => ADP [cytosol] + a macrolide antibiotic [extracellular] + phosphate [cytosol] + H+ [cytosol]
   Genes: (ECIAI1_0453) or (ECIAI1_0452)

637. RXN-22388
   dihydrogen phosphate <=> phosphate + H+  (cytosol)

638. RXN-22389
   ATP [cytosol] + antimonous acid [cytosol] + H2O [cytosol] => ADP [cytosol] + phosphate [cytosol] + antimonous acid [extracellular] + H+ [cytosol]
   Genes: ECIAI1_1191

639. monooxygenase of the alternative pyrimidine degradation pathway
   dioxygen + FMNH2 => FMN-N5-peroxide + 2 H+  (cytosol)
   Genes: ECIAI1_1057

640. (6R)-6-(L-erythro-1,2-dihydroxypropyl)-5,6,7,8-tetrahydro-4a-hydroxypterin hydro-lyase [(6R)-6-(L-erythro-1,2-dihydroxypropyl)-7,8-dihydro-6H-pterin-forming]
   4a-hydroxy-L-erythro-5,6,7,8-tetrahydrobiopterin => (6R)-L-erythro-6,7-dihydrobiopterin + H2O  (cytosol)
   Genes: ECIAI1_0817

641. putative hydroxyacylglutathione hydrolase
   S-(2-hydroxyacyl)glutathione + H2O => H+ + glutathione + a 2-hydroxy carboxylate  (cytosol)
   Genes: (ECIAI1_0220) or (ECIAI1_0968)

642. bifunctional histidinal dehydrogenase and histidinol dehydrogenase
   histidinol + 2 NAD+ + H2O => L-histidine + 2 NADH + 3 H+  (cytosol)
   Genes: ECIAI1_2090

643. heme d biosynthesis
   heme b + hydrogen peroxide => heme d  (cytosol)
   Genes: ECIAI1_1792

644. 4-hydroxyphenylacetate 3-monooxygenase small component, Flavin:NADH reductase
   NADH + 2 H+ + FAD => FADH2 + NAD+  (cytosol)
   Genes: ECIAI1_4566

645. ATP phosphohydrolase (quaternary-amine-importing)
   ATP [cytosol] + a quaternary ammonium compound [extracellular] + H2O [cytosol] => a quaternary ammonium compound [cytosol] + phosphate [cytosol] + ADP [cytosol] + H+ [cytosol]
   Genes: ECIAI1_2773

646. putative tartrate dehydrogenase
   meso-tartrate + NAD+ <=> NADH + H+ + 2-hydroxy-3-oxosuccinate  (cytosol)
   Genes: ECIAI1_1869

647. putative tartrate dehydrogenase
   NAD+ + L-tartrate <=> H+ + NADH + 2-hydroxy-3-oxosuccinate  (cytosol)
   Genes: ECIAI1_1869

648. methionine sulfoxide reductase B
   a protein-L-methionine-(S)-S-oxide + a reduced thioredoxin => a [protein]-L-methionine + an oxidized thioredoxin + H2O  (cytosol)
   Genes: (ECIAI1_4452) or (ECIAI1_1842)

649. 4-alpha-glucanotransferase (amylomaltase)
   an α-limit dextrin <=> a α-limit dextrin with short branches  (cytosol)
   Genes: ECIAI1_3560

650. RXN-9387
   (5R)-5-benzyl-hydantoin <=> (5S)-5-benzyl-hydantoin  (cytosol)
   Genes: ECIAI1_2950

651. tyramine oxidase, copper-requiring
   a primary amine + H2O + dioxygen => an aldehyde + ammonium + hydrogen peroxide  (cytosol)
   Genes: ECIAI1_1386

652. 5'-monosubstituted-hydantoin racemase
   a D-5-monosubstituted hydantoin <=> an L-5-monosubstituted hydantoin  (cytosol)
   Genes: ECIAI1_2950

653. rxn02746
   3-hydroxy-cis,cis-muconate <=> 2-maleylacetate  (cytosol)

654. Sucrose-6-phosphate hydrolase (beta-fructofuranosidase) (Sucrase) (Invertase)
   a β-D-fructofuranoside + H2O => β-D-fructofuranose + a glycoside  (cytosol)
   Genes: ECIAI1_2428

655. fused regulatory ATPase variant A; conserved hypothetical protein
   an unfolded protein + ATP + H2O => a protein + ADP + phosphate + H+  (cytosol)
   Genes: (ECIAI1_3540) or (ECIAI1_4376) or (ECIAI1_4375) or (ECIAI1_2147) or (ECIAI1_3930)

656. carboxy-terminal protease for penicillin-binding protein 3
   a protein + H2O => 2 a peptide + 2 H+  (cytosol)
   Genes: ECIAI1_1901

657. 3.4.21.92-RXN
   H2O + a protein => 2 a peptide + 2 H+  (cytosol)
   Genes: ECIAI1_0160

658. DNA-binding ATP-dependent protease La
   a protein + H2O => 2 a peptide + 2 H+  (cytosol)
   Genes: (ECIAI1_0996) or (ECIAI1_0443)

659. 3.4.21.92-RXN
   H2O + a protein => 2 a peptide  (cytosol)
   Genes: (ECIAI1_0998) or (ECIAI1_2738)

660. proteolytic subunit of ClpA-ClpP and ClpX-ClpP ATP-dependent serine proteases
   a protein + ATP + 2 H2O => 2 a peptide + ADP + phosphate + 3 H+  (cytosol)
   Genes: (ECIAI1_0922) or (ECIAI1_0442) or (ECIAI1_0441) or (ECIAI1_0232)

661. 3.4.21.92-RXN
   a protein + H2O => 2 a peptide + 2 H+  (cytosol)
   Genes: ECIAI1_0739

662. protease III
   a protein + H2O => 2 a peptide + 2 H+  (cytosol)
   Genes: ECIAI1_2929

663. serine endoprotease, periplasmic
   a protein + H2O => 2 a peptide + 2 H+  (cytosol)
   Genes: (ECIAI1_3376) or (ECIAI1_3377) or (ECIAI1_0160)

664. RXN0-3221
   a protein + H2O => 2 a peptide + 2 H+  (cytosol)
   Genes: (ECIAI1_0949) or (ECIAI1_3061) or (ECIAI1_0643)

665. molecular chaperone and ATPase component of HslUV protease
   H2O + a protein => 2 a peptide + 2 H+  (cytosol)
   Genes: ECIAI1_4136

666. tRNA-specific adenosine deaminase
   H+ + an adenosine34 in [tRNAArg2] + H2O => an inosine34 in [tRNAArg2] + ammonium  (cytosol)
   Genes: ECIAI1_2614

667. lipoyl-protein ligase
   [glycine cleavage system lipoyl-carrier protein]-L-lysine + a lipoyl-[acp] => a soluble [acyl-carrier protein] + H+ + a [glycine-cleavage complex H protein] N6-[(R)-lipoyl]-L-lysine  (cytosol)
   Genes: ECIAI1_0613

668. lipoate--GcvH protein ligase
   [glycine cleavage system lipoyl-carrier protein]-L-lysine + ATP + (R)-lipoate => AMP + diphosphate + H+ + a [glycine-cleavage complex H protein] N6-[(R)-lipoyl]-L-lysine  (cytosol)
   Genes: ECIAI1_4609

669. N5-glutamine methyltransferase
   S-adenosyl-L-methionine + a [ribosomal protein L3]-L-glutamine => a [ribosomal protein L3]-N5-methyl-L-glutamine + H+ + S-adenosyl-L-homocysteine  (cytosol)
   Genes: ECIAI1_2407

670. dihydrouridine synthase
   NADPH + H+ + a uridine in tRNA => NADP+ + a 5,6-dihydrouridine in tRNA  (cytosol)
   Genes: (ECIAI1_4280) or (ECIAI1_3403) or (ECIAI1_2217)

671. dITP/XTP pyrophosphatase
   dITP + H2O => H+ + dIMP + diphosphate  (cytosol)
   Genes: ECIAI1_3087

672. dITP/XTP pyrophosphatase
   XTP + H2O => H+ + XMP + diphosphate  (cytosol)
   Genes: ECIAI1_3087

673. GMP synthetase (glutamine aminotransferase)
   XMP + ammonium + ATP => GMP + AMP + diphosphate + 2 H+  (cytosol)
   Genes: ECIAI1_2559

674. RXN0-1941
   ethyl-2-methylacetoacetate + NADPH + H+ => ethyl-(2R)-methyl-(3S)-hydroxybutanoate + NADP+  (cytosol)
   Genes: ECIAI1_3161

675. RXN0-2281
   selenophosphate + a 5-[(methylamino)methyl]-2-thiouridine34 in tRNA + geranyl diphosphate + H2O => a 5-methylaminomethyl-2-selenouridine34 in tRNA + (2E)-3,7-dimethylocta-2,6-diene-1-thiol + diphosphate + phosphate  (cytosol)
   Genes: ECIAI1_0506

676. trans-aconitate methyltransferase
   S-adenosyl-L-methionine + trans-aconitate => (E)-3-(methoxycarbonyl)pent-2-enedioate + S-adenosyl-L-homocysteine  (cytosol)
   Genes: ECIAI1_1531

677. uracil-DNA-glycosylase
   a uracil in DNA + H2O => an apyrimidinic site in DNA + uracil  (cytosol)
   Genes: ECIAI1_2697

678. RXN0-2606
   an unstable RecA filament-DNA complex => a stabilized RecA filament-DNA complex  (cytosol)
   Genes: ECIAI1_2676

679. RXN0-2621
   DNA with lesion + H2O => DNA without lesion  (cytosol)
   Genes: (ECIAI1_4290) or (ECIAI1_0814) or (ECIAI1_1997) or (ECIAI1_1802)

680. adenine DNA glycosylase
   DNA with adenine:7,8-dihydro-8-oxoguanine mismatch + H2O => an apurinic site within DNA + adenine  (cytosol)
   Genes: ECIAI1_3094

681. S-(hydroxymethyl)glutathione dehydrogenase
   S-(hydroxymethyl)glutathione + NAD+ <=> S-formylglutathione + NADH + H+  (cytosol)
   Genes: ECIAI1_0357

682. cysteine sulfinate desulfinase
   H2O + 3-sulfino-L-alanine => H+ + L-alanine + sulfite  (cytosol)
   Genes: (ECIAI1_2920) or (ECIAI1_1732)

683. RXN0-2943
   2,3-dihydroxybenzoate + dioxygen => 2 H+ + 2-carboxymuconate  (cytosol)
   Genes: ECIAI1_0121

684. Cuprous Oxidase (Cu+1)
   4 Cu+ + dioxygen + 4 H+ => 4 Cu2+ + 2 H2O  (cytosol)
   Genes: ECIAI1_0121

685. copper transporter
   Cu2+ [cytosol] + ATP [cytosol] + H2O [cytosol] => Cu2+ [extracellular] + ADP [cytosol] + phosphate [cytosol] + H+ [cytosol]
   Genes: ECIAI1_0487

686. N-methyltryptophan oxidase, FAD-binding
   dioxygen + H2O + N-methyl-L-tryptophan => hydrogen peroxide + formaldehyde + L-tryptophan  (cytosol)
   Genes: ECIAI1_1094

687. HCP oxidoreductase, NADH-dependent
   an oxidized hybrid-cluster protein + NADH => a reduced hybrid-cluster protein + NAD+  (cytosol)
   Genes: ECIAI1_0912

688. isoaspartyl dipeptidase
   β-aspartyl dipeptide + H2O => L-aspartate + a proteinogenic amino acid  (cytosol)
   Genes: ECIAI1_4545

689. RXN0-3261
   a [protein] with an N-terminal L-arginine + H2O => L-arginine + a peptide  (cytosol)
   Genes: ECIAI1_2856

690. HycE processing protein
   a precursor of large subunit of hydrogenase 3 + H2O => a large subunit of hydrogenase 3 + a C terminal 32 amino-acid peptide  (cytosol)
   Genes: ECIAI1_2811

691. murein peptide amidase A
   H2O + peptidoglycan D-alanyl-DAP crosslink => peptidoglycan tetrapeptide, glycan chain 1 + peptidoglycan tetrapeptide, glycan chain 2  (cytosol)
   Genes: (ECIAI1_2405) or (ECIAI1_2212) or (ECIAI1_1351)

692. thiamin pyrimidine pyrophosphate hydrolase
   H2O + 4-amino-2-methyl-5-(diphosphooxymethyl)pyrimidine => 4-amino-2-methyl-5-(phosphooxymethyl)pyrimidine + H+ + phosphate  (cytosol)
   Genes: (ECIAI1_1172) or (ECIAI1_0450)

693. purine nucleoside phosphoramidase
   GMP-N-ε-(N-α-acetyl lysine methyl ester) 5'-phosphoramidate + H2O => GMP + N-α-acetyl lysine methyl ester  (cytosol)
   Genes: ECIAI1_1140